One subsystem of Path2Models BMID000000141166, a genome-scale metabolic model of Helicobacter pylori (strain SJM180): 21 reactions and 29 genes.
The model assigns no subsystems; reactions are grouped by the KEGG pathway of their KEGG reaction, so a group may be only a fragment of its pathway. Arrows are two-way because the pipeline did not curate directions.

1. D-fructose-1,6-bisphosphate D-glyceraldehyde-3-phosphate-lyase (glycerone-phosphate-forming), EC 4.1.2.13
   D-fructofuranose 1,6-bisphosphate(4-) ⇌ D-glyceraldehyde 3-phosphate + glycerone phosphate  (intracellular)
   Genes: HPSJM_00950 or MetaCyc_GH29_184_MONOMER
   KEGG R01068, R01070

2. 2-dehydro-3-deoxy-D-gluconate-6-phosphate D-glyceraldehyde-3-phosphate-lyase, EC 4.1.2.-, 4.1.2.14
   pyruvate + D-glyceraldehyde 3-phosphate ⇌ 2-dehydro-3-deoxy-6-phosphonato-D-gluconate(3-)  (intracellular)
   Genes: HPSJM_05425 or MetaCyc_GH29_1068_MONOMER
   KEGG R05605

3. 6-Phospho-D-gluconate hydro-lyase(2-dehydro-3-deoxy-6-phospho-D-gluconate-forming), EC 4.2.1.12
   H2O + 2-dehydro-3-deoxy-6-phosphonato-D-gluconate(3-) ⇌ 6-phosphonatooxy-D-gluconate  (intracellular)
   Genes: HPSJM_05430 or MetaCyc_GH29_1069_MONOMER
   KEGG R02036

4. 6-Phospho-D-glucono-1,5-lactone lactonohydrolase, EC 3.1.1.31
   H2O + 6-O-phosphono-D-glucono-1,5-lactone ⇌ H(+) + 6-phosphonatooxy-D-gluconate  (intracellular)
   Genes: HPSJM_05440 or MetaCyc_GH29_1071_MONOMER
   KEGG R02035

5. 6-phospho-D-gluconate:NADP+ 2-oxidoreductase (decarboxylating), EC 1.1.1.-, 1.1.1.44
   CO(2) + D-ribulose 5-phosphate(2-) + NADPH ⇌ 6-phosphonatooxy-D-gluconate + NADP(+)  (intracellular)
   KEGG R01528

6. D-glucose-6-phosphate:NADP+ 1-oxidoreductase, EC 1.1.1.49
   H(+) + 6-O-phosphono-D-glucono-1,5-lactone + NADPH ⇌ NADP(+) + beta-D-glucose 6-phosphate(2-)  (intracellular)
   Genes: HPSJM_05435 or MetaCyc_GH29_1070_MONOMER
   KEGG R00835, R02736

7. alpha-D-Glucose 6-phosphate ketol-isomerase, EC 5.1.3.15, 5.3.1.9
   alpha-D-glucose 6-phosphate(2-) ⇌ beta-D-glucose 6-phosphate(2-)  (intracellular)
   Genes: HPSJM_05795
   KEGG R02739

8. D-glyceraldehyde 3-phosphate:NADP+ oxidoreductase, EC 1.2.1.9
   H2O + NADP(+) + D-glyceraldehyde 3-phosphate ⇌ 2 H(+) + 3-phospho-D-glycerate + NADPH  (intracellular)
   Genes: MetaCyc_GH29_925_MONOMER or MetaCyc_GH29_1339_MONOMER
   KEGG R01058

9. Sedoheptulose-7-phosphate:D-glyceraldehyde-3-phosphate glycolaldehyde transferase, EC 2.2.1.1
   sedoheptulose 7-phosphate(2-) + D-glyceraldehyde 3-phosphate ⇌ D-xylulose 5-phosphate(2-) + D-ribose 5-phosphate  (intracellular)
   Genes: HPSJM_01905 or MetaCyc_GH29_375_MONOMER
   KEGG R01641

10. ATP:D-ribose-5-phosphate diphosphotransferase, EC 2.7.6.1
   H(+) + AMP + 5-phosphoribosyl diphosphate ⇌ ATP + D-ribose 5-phosphate  (intracellular)
   Genes: HPSJM_03760 or MetaCyc_GH29_742_MONOMER
   KEGG R01049

11. D-Ribose 1,5-phosphomutase, EC 5.4.2.2, 5.4.2.7
   alpha-D-ribose 1-phosphate(2-) ⇌ D-ribose 5-phosphate  (intracellular)
   Genes: HPSJM_05880 or HPSJM_06375 or MetaCyc_GH29_1158_MONOMER
   KEGG R01057

12. D-ribose-5-phosphate aldose-ketose-isomerase, EC 5.3.1.20, 5.3.1.6
   D-ribulose 5-phosphate(2-) ⇌ D-ribose 5-phosphate  (intracellular)
   Genes: HPSJM_02905 or MetaCyc_GH29_573_MONOMER
   KEGG R01056

13. D-Ribulose-5-phosphate 3-epimerase, EC 5.1.3.1
   D-xylulose 5-phosphate(2-) ⇌ D-ribulose 5-phosphate(2-)  (intracellular)
   Genes: HPSJM_07925 or MetaCyc_GH29_1567_MONOMER
   KEGG R01529

14. D-Fructose 6-phosphate:D-glyceraldehyde-3-phosphate glycolaldehyde transferase, EC 2.2.1.1
   D-xylulose 5-phosphate(2-) + D-erythrose 4-phosphate(2-) ⇌ D-glyceraldehyde 3-phosphate + beta-D-fructofuranose 6-phosphate(2-)  (intracellular)
   Genes: HPSJM_01905 or MetaCyc_GH29_375_MONOMER
   KEGG R01067, R01830

15. sedoheptulose-7-phosphate:D-glyceraldehyde-3-phosphate glyceronetransferase, EC 2.2.1.2
   D-erythrose 4-phosphate(2-) + beta-D-fructofuranose 6-phosphate(2-) ⇌ sedoheptulose 7-phosphate(2-) + D-glyceraldehyde 3-phosphate  (intracellular)
   Genes: HPSJM_07625 or MetaCyc_GH29_1510_MONOMER
   KEGG R01827, R08575

16. 2-deoxy-D-ribose-5-phosphate acetaldehyde-lyase (D-glyceraldehyde-3-phosphate-forming), EC 4.1.2.4
   D-glyceraldehyde 3-phosphate + acetaldehyde ⇌ 2-deoxy-D-ribofuranose 5-phosphate(2-)  (intracellular)
   KEGG R01066

17. 2-deoxy-D-ribose 1-phosphate 1,5-phosphomutase, EC 5.4.2.7
   2-deoxy-alpha-D-ribose 1-phosphate(2-) ⇌ 2-deoxy-D-ribofuranose 5-phosphate(2-)  (intracellular)
   Genes: HPSJM_05880 or MetaCyc_GH29_1158_MONOMER
   KEGG R02749

18. D-Fructose-1,6-bisphosphate 1-phosphohydrolase, EC 3.1.3.11
   H2O + D-fructofuranose 1,6-bisphosphate(4-) ⇌ beta-D-fructofuranose 6-phosphate(2-) + phosphate  (intracellular)
   Genes: HPSJM_07930 or MetaCyc_GH29_1568_MONOMER
   KEGG R00762, R04780

19. alpha-D-Glucose 6-phosphate ketol-isomerase, EC 5.3.1.9
   beta-D-fructofuranose 6-phosphate(2-) ⇌ alpha-D-glucose 6-phosphate(2-)  (intracellular)
   Genes: HPSJM_05795 or MetaCyc_GH29_1141_MONOMER
   KEGG R02740

20. ATP:D-fructose-6-phosphate 1-phosphotransferase, EC 2.7.1.11
   H(+) + D-fructofuranose 1,6-bisphosphate(4-) + ADP ⇌ ATP + beta-D-fructofuranose 6-phosphate(2-)  (intracellular)
   Genes: HPSJM_07930
   KEGG R00756, R04779

21. ADP:D-fructose-6-phosphate 1-phosphotransferase, EC 2.7.1.146
   H(+) + AMP + D-fructofuranose 1,6-bisphosphate(4-) ⇌ ADP + beta-D-fructofuranose 6-phosphate(2-)  (intracellular)
   Genes: HPSJM_07930
   KEGG R05805, R09084

Genes: HPSJM_00950, MetaCyc_GH29_184_MONOMER, HPSJM_07930, MetaCyc_GH29_1568_MONOMER, HPSJM_05795, MetaCyc_GH29_1141_MONOMER, HPSJM_05425, MetaCyc_GH29_1068_MONOMER, HPSJM_05880, MetaCyc_GH29_1158_MONOMER, HPSJM_03760, MetaCyc_GH29_742_MONOMER, HPSJM_06375, HPSJM_01905, MetaCyc_GH29_375_MONOMER, HPSJM_02905, MetaCyc_GH29_573_MONOMER, HPSJM_07925, MetaCyc_GH29_1567_MONOMER, HPSJM_05440, MetaCyc_GH29_1071_MONOMER, HPSJM_05435, MetaCyc_GH29_1070_MONOMER, HPSJM_05430, MetaCyc_GH29_1069_MONOMER, HPSJM_07625, MetaCyc_GH29_1510_MONOMER, MetaCyc_GH29_925_MONOMER, MetaCyc_GH29_1339_MONOMER

Subsystem: Pentose phosphate pathway